One subsystem of KBase model GCF_001653755.1, a genome-scale metabolic model of Dokdonia donghaensis DSW-1: 56 reactions and 24 genes.
The model file names no subsystems; reactions are grouped by the subsystem or pathway that their identifiers have in BiGG, VMH, KEGG or MetaCyc, so a group may be only a fragment of its pathway.

1. ADNt2r
   H+ [extracellular space] + Adenosine [extracellular space] <-> H+ [cytosol] + Adenosine [cytosol]
   Genes: I597_RS01230

2. Lead (Pb+2) ABC transporter
   H2O [cytosol] + ATP [cytosol] + Pb [cytosol] -> ADP [cytosol] + Phosphate [cytosol] + H+ [cytosol] + Pb [extracellular space]
   Genes: I597_RS09055

3. oligopeptide-transporting ATPase, EC 3.6.3.23, 3.A.1.5.-
   H2O [cytosol] + ATP [cytosol] + L-alanylglycine [extracellular space] -> ADP [cytosol] + Phosphate [cytosol] + H+ [cytosol] + L-alanylglycine [cytosol]
   Genes: I597_RS00435 or I597_RS07880

4. deoxyuridine transport in via proton symport
   H+ [extracellular space] + Deoxyuridine [extracellular space] <-> H+ [cytosol] + Deoxyuridine [cytosol]
   Genes: I597_RS01230

5. Dipeptide transport via ABC system (ala-thr), EC 3.A.1.5.-
   H2O [cytosol] + ATP [cytosol] + ala-L-Thr-L [extracellular space] -> ADP [cytosol] + Phosphate [cytosol] + H+ [cytosol] + ala-L-Thr-L [cytosol]
   Genes: I597_RS00435 or I597_RS07880

6. phosphate ABC transporter permease protein
   PPi [cytosol] + H+ [cytosol] -> PPi [extracellular space] + H+ [extracellular space]
   Genes: I597_RS04995

7. Dipeptide transport via ABC system (ala-glu), EC 3.A.1.5.-
   H2O [cytosol] + ATP [cytosol] + ala-L-glu-L [extracellular space] -> ADP [cytosol] + Phosphate [cytosol] + H+ [cytosol] + ala-L-glu-L [cytosol]
   Genes: I597_RS00435 or I597_RS07880

8. INSt2r
   H+ [extracellular space] + Inosine [extracellular space] <-> H+ [cytosol] + Inosine [cytosol]
   Genes: I597_RS01230

9. Transport of cytidine, extracellular
   H+ [extracellular space] + Cytidine [extracellular space] <-> H+ [cytosol] + Cytidine [cytosol]
   Genes: I597_RS01230

10. Transport of thymidine, extracellular
   H+ [extracellular space] + Thymidine [extracellular space] <-> H+ [cytosol] + Thymidine [cytosol]
   Genes: I597_RS01230

11. Branched chain amino acid:H+ symporter (Leucine)
   H+ [extracellular space] + L-Leucine [extracellular space] <-> H+ [cytosol] + L-Leucine [cytosol]
   Genes: I597_RS04945

12. oligopeptide-transporting ATPase, EC 3.6.3.23, 3.A.1.5.-
   H2O [cytosol] + ATP [cytosol] + Cys-Gly [extracellular space] -> ADP [cytosol] + Phosphate [cytosol] + H+ [cytosol] + Cys-Gly [cytosol]
   Genes: I597_RS00435 or I597_RS07880

13. Ammonia transport via diffusion
   NH3 [extracellular space] <-> NH3 [cytosol]
   Genes: I597_RS07840

14. oligopeptide-transporting ATPase, EC 3.6.3.23, 3.A.1.5.-
   H2O [cytosol] + ATP [cytosol] + Gly-Met [extracellular space] -> ADP [cytosol] + Phosphate [cytosol] + H+ [cytosol] + Gly-Met [cytosol]
   Genes: I597_RS00435 or I597_RS07880

15. cytochrome oxidase bo3 (ubiquinol-8: 2.5 protons)
   0.5 O2 [cytosol] + 2.5 H+ [cytosol] + Ubiquinol-8 [cytosol] -> H2O [cytosol] + 2.5 H+ [extracellular space] + Ubiquinone-8 [cytosol]
   Genes: I597_RS04970

16. Transport of deoxyadenosine, extracellular
   H+ [extracellular space] + Deoxyadenosine [extracellular space] <-> H+ [cytosol] + Deoxyadenosine [cytosol]
   Genes: I597_RS01230

17. Hexadecanoate transport via proton symport
   H+ [extracellular space] + Palmitate [extracellular space] <-> H+ [cytosol] + Palmitate [cytosol]
   Genes: I597_RS01505

18. oligopeptide-transporting ATPase, EC 3.6.3.23, 3.A.1.5.-
   H2O [cytosol] + ATP [cytosol] + ala-L-asp-L [extracellular space] -> ADP [cytosol] + Phosphate [cytosol] + H+ [cytosol] + ala-L-asp-L [cytosol]
   Genes: I597_RS00435 or I597_RS07880

19. Transport of deoxycytidine, extracellular
   H+ [extracellular space] + Deoxycytidine [extracellular space] <-> H+ [cytosol] + Deoxycytidine [cytosol]
   Genes: I597_RS01230

20. Branched chain amino acid:H+ symporter (Isoleucine)
   H+ [extracellular space] + L-Isoleucine [extracellular space] <-> H+ [cytosol] + L-Isoleucine [cytosol]
   Genes: I597_RS04945

21. Gly-Phe ABC transporters, EC 3.A.1.5.-
   H2O [cytosol] + ATP [cytosol] + Gly-Phe [extracellular space] -> ADP [cytosol] + Phosphate [cytosol] + H+ [cytosol] + Gly-Phe [cytosol]
   Genes: I597_RS00435 or I597_RS07880

22. Gly-Cys ABC transporters, EC 3.A.1.5.-
   H2O [cytosol] + ATP [cytosol] + Gly-Cys [extracellular space] -> ADP [cytosol] + Phosphate [cytosol] + H+ [cytosol] + Gly-Cys [cytosol]
   Genes: I597_RS00435 or I597_RS07880

23. deoxyguanosine transport in via proton symport
   H+ [extracellular space] + Deoxyguanosine [extracellular space] <-> H+ [cytosol] + Deoxyguanosine [cytosol]
   Genes: I597_RS01230

24. oligopeptide-transporting ATPase, EC 3.6.3.23, 3.A.1.5.-
   H2O [cytosol] + ATP [cytosol] + Gly-Gln [extracellular space] -> ADP [cytosol] + Phosphate [cytosol] + H+ [cytosol] + Gly-Gln [cytosol]
   Genes: I597_RS00435 or I597_RS07880

25. deoxyinosine transport in via proton symport
   H+ [extracellular space] + Deoxyinosine [extracellular space] <-> H+ [cytosol] + Deoxyinosine [cytosol]
   Genes: I597_RS01230

26. ATP phosphohydrolase (vitamin B12-importing), EC 3.6.3.33
   H2O [cytosol] + ATP [cytosol] + Vitamin B12r [extracellular space] -> ADP [cytosol] + Phosphate [cytosol] + H+ [cytosol] + Vitamin B12r [cytosol]
   Genes: I597_RS11730 and I597_RS11725

27. glycine reversible transport via sodium symport
   Glycine [extracellular space] + Na+ [extracellular space] <-> Glycine [cytosol] + Na+ [cytosol]
   Genes: I597_RS13385

28. Inorganic phosphate transporter, EC 2.A.20.-.-
   Phosphate [extracellular space] + H+ [extracellular space] <-> Phosphate [cytosol] + H+ [cytosol]
   Genes: I597_RS04995

29. ZN2t4
   Zn2+ [cytosol] + H+ [extracellular space] + K+ [extracellular space] <-> Zn2+ [extracellular space] + H+ [cytosol] + K+ [cytosol]
   Genes: I597_RS12525

30. Gly-Try ABC transporters, EC 3.A.1.5.-
   H2O [cytosol] + ATP [cytosol] + Gly-Tyr [extracellular space] -> ADP [cytosol] + Phosphate [cytosol] + H+ [cytosol] + Gly-Tyr [cytosol]
   Genes: I597_RS00435 or I597_RS07880

31. Proton sodium antiport
   H+ [cytosol] + Na+ [extracellular space] <-> H+ [extracellular space] + Na+ [cytosol]
   Genes: I597_RS02960 or I597_RS12680

32. Tetradecanoate transport via proton symport
   H+ [extracellular space] + Myristic acid [extracellular space] <-> H+ [cytosol] + Myristic acid [cytosol]
   Genes: I597_RS01505

33. cobalt transport in/out via permease (no H+)
   Co2+ [cytosol] <-> Co2+ [extracellular space]
   Genes: I597_RS08925

34. oligopeptide-transporting ATPase, EC 3.6.3.23, 3.A.1.5.-
   H2O [cytosol] + ATP [cytosol] + Ala-Leu [extracellular space] -> ADP [cytosol] + Phosphate [cytosol] + H+ [cytosol] + Ala-Leu [cytosol]
   Genes: I597_RS00435 or I597_RS07880

35. cadminum transport out via antiport
   H+ [extracellular space] + K+ [extracellular space] + Cd2+ [cytosol] <-> H+ [cytosol] + K+ [cytosol] + Cd2+ [extracellular space]
   Genes: I597_RS12525

36. oligopeptide-transporting ATPase, EC 3.6.3.23
   H2O [cytosol] + ATP [cytosol] + gly-asp-L [extracellular space] -> ADP [cytosol] + Phosphate [cytosol] + H+ [cytosol] + gly-asp-L [cytosol]
   Genes: I597_RS00435 or I597_RS07880

37. Dipeptide transport via ABC system (gly-pro-L), EC 3.A.1.5.-
   H2O [cytosol] + ATP [cytosol] + gly-pro-L [extracellular space] -> ADP [cytosol] + Phosphate [cytosol] + H+ [cytosol] + gly-pro-L [cytosol]
   Genes: I597_RS00435 or I597_RS07880

38. sulfate transport in via proton symport, EC 2.A.53.-.-
   Sulfate [extracellular space] + H+ [extracellular space] <-> Sulfate [cytosol] + H+ [cytosol]
   Genes: I597_RS03860 and I597_RS08620

39. cytochrome-c oxidase (H+/e- = 2), EC 1.9.3.1
   0.5 O2 [cytosol] + 6 H+ [cytosol] + 2 Cytochrome c2+ [cytosol] <-> H2O [cytosol] + 4 H+ [extracellular space] + 2 Cytochrome c3+ [cytosol]
   Genes: I597_RS05205 and I597_RS05200

40. Gly-Leu ABC transporters, EC 3.A.1.5.-
   H2O [cytosol] + ATP [cytosol] + Gly-Leu [extracellular space] -> ADP [cytosol] + Phosphate [cytosol] + H+ [cytosol] + Gly-Leu [cytosol]
   Genes: I597_RS00435 or I597_RS07880

41. ABC-type manganese permease complex, EC 3.6.3.35, 3.A.1.15.-, 7.2.2.c
   H2O [cytosol] + ATP [cytosol] + Mn2+ [extracellular space] -> ADP [cytosol] + Phosphate [cytosol] + Mn2+ [cytosol] + H+ [cytosol]
   Genes: I597_RS04255 and I597_RS04240 and I597_RS04235 and I597_RS04250

42. O2 transport via diffusion
   O2 [extracellular space] <-> O2 [cytosol]

43. Vitamin ABC transport
   H2O [cytosol] + ATP [cytosol] + Vitamin B12 [extracellular space] -> ADP [cytosol] + Phosphate [cytosol] + H+ [cytosol] + Vitamin B12 [cytosol]
   Genes: I597_RS11730 and I597_RS11725

44. Dipeptide transport via ABC system (gly-glu)
   H2O [cytosol] + ATP [cytosol] + gly-glu-L [extracellular space] -> ADP [cytosol] + Phosphate [cytosol] + H+ [cytosol] + gly-glu-L [cytosol]
   Genes: I597_RS00435 or I597_RS07880

45. L-valine transport in via proton symport
   H+ [extracellular space] + L-Valine [extracellular space] <-> H+ [cytosol] + L-Valine [cytosol]
   Genes: I597_RS04945

46. oligopeptide-transporting ATPase, EC 3.6.3.23, 3.A.1.5.-
   H2O [cytosol] + ATP [cytosol] + Ala-Gln [extracellular space] -> ADP [cytosol] + Phosphate [cytosol] + H+ [cytosol] + Ala-Gln [cytosol]
   Genes: I597_RS00435 or I597_RS07880

47. Dipeptide transport via ABC system (met-ala), EC 3.A.1.5.-
   H2O [cytosol] + ATP [cytosol] + met-L-ala-L [extracellular space] -> ADP [cytosol] + Phosphate [cytosol] + H+ [cytosol] + met-L-ala-L [cytosol]
   Genes: I597_RS00435 or I597_RS07880

48. Dipeptide transport via ABC system (gly-asn), EC 3.A.1.5.-
   H2O [cytosol] + ATP [cytosol] + gly-asn-L [extracellular space] -> ADP [cytosol] + Phosphate [cytosol] + H+ [cytosol] + gly-asn-L [cytosol]
   Genes: I597_RS00435 or I597_RS07880

49. Octadecanoate transport via proton symport
   H+ [extracellular space] + ocdca [extracellular space] <-> H+ [cytosol] + ocdca [cytosol]
   Genes: I597_RS01505

50. oligopeptide-transporting ATPase, EC 3.6.3.23, 3.A.1.5.-
   H2O [cytosol] + ATP [cytosol] + Ala-His [extracellular space] -> ADP [cytosol] + Phosphate [cytosol] + H+ [cytosol] + Ala-His [cytosol]
   Genes: I597_RS00435 or I597_RS07880

51. CO2 transporter via diffusion
   CO2 [extracellular space] <-> CO2 [cytosol]

52. chlorideion transport out via diffusion
   Cl- [extracellular space] -> Cl- [cytosol]

53. Copper transport via ABC system
   H2O [cytosol] + ATP [cytosol] + Cu2+ [extracellular space] -> ADP [cytosol] + Phosphate [cytosol] + Cu2+ [cytosol] + H+ [cytosol]
   Genes: I597_RS09055

54. Copper-transporting ATPase, EC 3.6.3.-, 3.6.3.4, 3.A.3.-.-
   H2O [cytosol] + ATP [cytosol] + Cu2+ [cytosol] -> ADP [cytosol] + Phosphate [cytosol] + Cu2+ [extracellular space] + H+ [cytosol]
   Genes: I597_RS09055

55. Mg2+-importing ATPase, EC 3.6.3.2, 7.2.2.m
   H2O [cytosol] + ATP [cytosol] + Mg [extracellular space] -> ADP [cytosol] + Phosphate [cytosol] + H+ [cytosol] + Mg [cytosol]

56. magnesium transport in/out via permease (no H+), EC 1.A.35.-.-
   Mg [cytosol] <-> Mg [extracellular space]
   Genes: I597_RS08925

Genes: I597_RS01230, I597_RS09055, I597_RS00435, I597_RS07880, I597_RS04995, I597_RS04945, I597_RS07840, I597_RS04970, I597_RS01505, I597_RS11730, I597_RS11725, I597_RS13385, I597_RS12525, I597_RS02960, I597_RS12680, I597_RS08925, I597_RS03860, I597_RS08620, I597_RS05205, I597_RS05200, I597_RS04255, I597_RS04240, I597_RS04235, I597_RS04250

Subsystem: Transport